Pathway: Vancomycin resistance - Burkholderiales bacterium GJ-E10
KEGG pathway bbag01502
Organism: Burkholderiales bacterium GJ-E10 (Prokaryotes > Bacteria > Betaproteobacteria > unclassified Burkholderiales)
The steps and any description are KEGG's general ones. This genome's genes are matched to them by orthology.
Only part of this genome's gene assignments is listed here.
Class: Human Diseases > Drug resistance: antimicrobial

## Genes
E1O_23680: phospho-N-acetylmuramoyl-pentapeptide-transferase [K01000; EC 2.7.8.13]
E1O_14430: alanine racemase [K01775; EC 5.1.1.1]
E1O_23630: D-alanine-D-alanine ligase [K01921; EC 6.3.2.4]
E1O_23690: UDP-N-acetylmuramoyl-tripeptide--D-alanyl-D-alanine ligase [K01929; EC 6.3.2.10]
E1O_23650: UDP-N-acetylglucosamine--N-acetylmuramyl-(pentapeptide) pyrophosphoryl-undecaprenol N-acetylglucosamine transferase [K02563; EC 2.4.1.227]
